bin3.mdl (vicru93/Community-scale-metabolic-modelling-in-AD): Nitrogen metabolism
Organism: an organism or community that the file does not name
3 reactions.
The model file names no subsystems; reactions are grouped by the subsystem or pathway that their identifiers have in BiGG, VMH, KEGG or MetaCyc, so a group may be only a fragment of its pathway.

1. carbamate hydro-lyase, EC 4.2.1.104, 3.5.1.110
   2 H+ + Carbamate => CO2 + NH3  (cytosol)

2. carbonate hydro-lyase (carbon-dioxide-forming), EC 4.2.1.1
   H2O + CO2 => H+ + H2CO3  (cytosol)

3. nitrite Reductase (Ubiquinole-8, periplasm)
   2 H+ + Nitrite + 3 Ubiquinol-8 => 2 H2O + NH3 + 3 Ubiquinone-8  (cytosol)